One subsystem of Dorea_longicatena (ChildrenGutMicrobialGEMs), a genome-scale metabolic model of Dorea longicatena: 4 reactions.

1. 2,4,6/3,5-Pentahydroxycyclohexanone hydro-lyase, EC 4.2.1.44
   2-Inosose → H2O + DKDI  (cyrosol)

2. rxn12147, EC 3.7.1.-
   H2O + DKDI → H+ + 5-Deoxy glucuronic acid  (cyrosol)

3. rxn12146, EC 5.3.1.-
   5-Deoxy glucuronic acid ⇌ DKH  (cyrosol)

4. 5-Dehydro-2-deoxy-D-glyconate-6-phosphate, EC 4.1.2.13
   DKHP ⇌ Glycerone-phosphate + 3-Oxopropanoate  (cyrosol)

Subsystem: Inositol phosphate metabolism